A KEGG organism pathway
Organism: Corallococcus macrosporus DSM 14697 (Prokaryotes > Bacteria > Myxococcota > Corallococcus)
Genes are placed on KEGG's reference pathway by orthology. The organism may not use every step.

[Genes]
* MYMAC_003025: DNA-directed RNA polymerase subunit beta [K03043; EC 2.7.7.6]
* MYMAC_003026: DNA-directed RNA polymerase subunit beta' [K03046; EC 2.7.7.6]
* MYMAC_003283: DNA-directed RNA polymerase subunit alpha [K03040; EC 2.7.7.6]
* MYMAC_004783: DNA-directed RNA polymerase subunit omega [K03060; EC 2.7.7.6]

This pathway is RNA polymerase - Corallococcus macrosporus DSM 14697.
KEGG pathway mmas03020
Class: Genetic Information Processing > Transcription
